# Fatty acid biosynthesis - Streptomyces sp. WP-1
KEGG pathway strw00061
Organism: Streptomyces sp. WP-1 (Prokaryotes > Bacteria > Actinomycetota > Streptomyces)
The steps and any description are KEGG's general ones. This genome's genes are matched to them by orthology.
Only part of this genome's gene assignments is listed here.
Class: Metabolism > Lipid metabolism

Reactions
- Acetoacetyl-[acp] <=> (3R)-3-Hydroxybutanoyl-[acyl-carrier protein]. (3R)-3-Hydroxybutanoyl-[acyl-carrier protein] + NADP+ <=> Acetoacetyl-[acp] + NADPH + H+ (R04533, EC 1.1.1.100). Catalysed by 3-oxoacyl-[acyl-carrier protein] reductase: fabG (QHG49_29570).
- 3-Oxohexanoyl-[acp] <=> (3R)-3-Hydroxyhexanoyl-[acyl-carrier protein]. (3R)-3-Hydroxyhexanoyl-[acyl-carrier protein] + NADP+ <=> 3-Oxohexanoyl-[acp] + NADPH + H+ (R04953, EC 1.1.1.100). Catalysed by 3-oxoacyl-[acyl-carrier protein] reductase: fabG.
- 3-Oxooctanoyl-[acp] <=> (3R)-3-Hydroxyoctanoyl-[acyl-carrier protein]. (3R)-3-Hydroxyoctanoyl-[acyl-carrier protein] + NADP+ <=> 3-Oxooctanoyl-[acp] + NADPH + H+ (R04536, EC 1.1.1.100). Catalysed by 3-oxoacyl-[acyl-carrier protein] reductase: fabG.
- 3-Oxodecanoyl-[acp] <=> (3R)-3-Hydroxydecanoyl-[acyl-carrier protein]. (3R)-3-Hydroxydecanoyl-[acyl-carrier protein] + NADP+ <=> 3-Oxodecanoyl-[acp] + NADPH (R04534, EC 1.1.1.100). Catalysed by 3-oxoacyl-[acyl-carrier protein] reductase: fabG.
- 3-Oxododecanoyl-[acp] <=> (3R)-3-Hydroxydodecanoyl-[acyl-carrier protein]. (3R)-3-Hydroxydodecanoyl-[acyl-carrier protein] + NADP+ <=> 3-Oxododecanoyl-[acp] + NADPH + H+ (R04964, EC 1.1.1.100). Catalysed by 3-oxoacyl-[acyl-carrier protein] reductase: fabG.
- 3-Oxotetradecanoyl-[acp] <=> (3R)-3-Hydroxytetradecanoyl-[acyl-carrier protein]. (3R)-3-Hydroxytetradecanoyl-[acyl-carrier protein] + NADP+ <=> 3-Oxotetradecanoyl-[acp] + NADPH + H+ (R04566, EC 1.1.1.100). Catalysed by 3-oxoacyl-[acyl-carrier protein] reductase: fabG.
- 3-Oxohexadecanoyl-[acp] <=> (3R)-3-Hydroxypalmitoyl-[acyl-carrier protein]. (3R)-3-Hydroxypalmitoyl-[acyl-carrier protein] + NADP+ <=> 3-Oxohexadecanoyl-[acp] + NADPH + H+ (R04543, EC 1.1.1.100). Catalysed by 3-oxoacyl-[acyl-carrier protein] reductase: fabG.
- 3-Oxoacyl-[acyl-carrier protein] <=> (3R)-3-Hydroxyacyl-[acyl-carrier protein]. (3R)-3-Hydroxyacyl-[acyl-carrier protein] + NADP+ <=> 3-Oxoacyl-[acyl-carrier protein] + NADPH + H+ (R02767, EC 1.1.1.100). Catalysed by 3-oxoacyl-[acyl-carrier protein] reductase: fabG.
- 3-Oxostearoyl-[acp] <=> (3R)-3-Hydroxyoctadecanoyl-[acyl-carrier protein]. 3-Oxostearoyl-[acp] + NADPH + H+ <=> (3R)-3-Hydroxyoctadecanoyl-[acyl-carrier protein] + NADP+ (R07763, EC 1.1.1.100). Catalysed by 3-oxoacyl-[acyl-carrier protein] reductase: fabG.
